One subsystem of AGORA2 Streptococcus agalactiae CCUG 24810, a genome-scale metabolic model of Streptococcus agalactiae CCUG 24810, version 2.01: 5 reactions and 5 genes.

reaction | equation | compartment | EC | gene rule | PMID
L-Glutamate 5-Semialdehyde Dehydratase (Spontaneous) | L-Glutamate 5-semialdehyde -> 1-Pyrroline-5-carboxylate + Water + proton | cytosol | - | - | -
Glycine Amidinotransferase, Cytosolic | L-arginine + Glycine <-> guanidinoacetic acid + Ornithine | cytosol | 2.1.4.1 | SAG0052_RS119070 or SAG0052_RS117945 or fsa | -
ornithine carbamoyltransferase | Carbamoyl phosphate + Ornithine <-> L-citrulline + proton + hydrogenphosphate | cytosol | 2.1.3.3 | 1154808.3.638_21.peg or 1154808.3.677_21.peg | -
Ornithine Decarboxylase | proton + Ornithine -> Carbon dioxide + Putrescine | cytosol | 4.1.1.17 | - | -
Spermidine Synthase | S-Adenosylmethioninamine + Putrescine -> 5-Methylthioadenosine + proton + Spermidine | cytosol | 2.5.1.16 | - | -

Subsystem: Urea cycle